One subsystem of Path2Models BMID000000141290, a genome-scale metabolic model of Ralstonia pickettii (strain 12D): 32 reactions and 47 genes.
The model assigns no subsystems; reactions are grouped by the KEGG pathway of their KEGG reaction, so a group may be only a fragment of its pathway. Arrows are two-way because the pipeline did not curate directions.

reaction | equation | compartment | EC | gene rule | PMID
L-serine hydro-lyase [adding 1-C-(indol-3-yl)glycerol 3-phosphate; L-tryptophan and glyceraldehyde-3-phosphate-forming] | H2O + D-glyceraldehyde 3-phosphate + L-tryptophan zwitterion ⇌ L-serine + (1S,2R)-1-C-(indol-3-yl)glycerol 3-phosphate(2-) | intracellular | 4.2.1.20 | Rpic12D_1811 or Rpic12D_1813 or MetaCyc_GH9Y_1846_MONOMER or MetaCyc_GH9Y_1844_MONOMER | -
(1S,2R)-1-C-(indol-3-yl)glycerol 3-phosphate D-glyceraldehyde-3-phosphate-lyase | indole + D-glyceraldehyde 3-phosphate ⇌ (1S,2R)-1-C-(indol-3-yl)glycerol 3-phosphate(2-) | intracellular | 4.1.2.8, 4.2.1.20 | Rpic12D_1811 or MetaCyc_GH9Y_1846_MONOMER or MetaCyc_GH9Y_1844_MONOMER | -
1-(2-Carboxyphenylamino)-1-deoxy-D-ribulose-5-phosphate carboxy-lyase(cyclizing) | H(+) + 1-(2-carboxylatophenylamino)-1-deoxy-D-ribulose 5-phosphate(3-) ⇌ CO(2) + H2O + (1S,2R)-1-C-(indol-3-yl)glycerol 3-phosphate(2-) | intracellular | 4.1.1.48 | Rpic12D_2762 or MetaCyc_GH9Y_2810_MONOMER | -
prephenate hydro-lyase (decarboxylating; phenylpyruvate-forming) | H(+) + prephenate ⇌ CO(2) + H2O + keto-phenylpyruvate | intracellular | 1.3.1.12, 4.2.1.51, 4.2.1.91 | Rpic12D_2375 or Rpic12D_0845 | -
L-arogenate hydro-lyase (decarboxylating; L-phenylalanine-forming) | H(+) + L-arogenate(1-) ⇌ CO(2) + H2O + L-phenylalanine | intracellular | 4.2.1.51, 4.2.1.91 | Rpic12D_2375 or Rpic12D_0845 or MetaCyc_GH9Y_2416_MONOMER | -
Prephenate:NAD+ oxidoreductase(decarboxylating) | prephenate + NAD(+) ⇌ NADH(2-) + CO(2) + 3-(4-hydroxyphenyl)pyruvate | intracellular | 1.3.1.12, 1.3.1.43, 1.3.1.52 | Rpic12D_0847 or MetaCyc_GH9Y_854_MONOMER | -
L-tyrosine:2-oxoglutarate aminotransferase | 2-oxoglutarate + L-tyrosine zwitterion ⇌ 3-(4-hydroxyphenyl)pyruvate + L-glutamate | intracellular | 2.6.1.1, 2.6.1.5, 2.6.1.57, 2.6.1.9 | Rpic12D_0846 or Rpic12D_2881 or Rpic12D_3021 or Rpic12D_0940 or MetaCyc_GH9Y_948_MONOMER or MetaCyc_GH9Y_1284_MONOMER | -
Prephenate:NADP+ oxidoreductase(decarboxylating) | CO(2) + 3-(4-hydroxyphenyl)pyruvate + NADPH ⇌ NADP(+) + prephenate | intracellular | 1.3.1.13, 1.3.1.43 | Rpic12D_0847 | -
Shikimate:NADP+ 3-oxidoreductase | H(+) + NADPH + 3-Dehydroshikimate ⇌ NADP(+) + shikimate | intracellular | 1.1.1.25, 1.1.1.282 | Rpic12D_2611 or Rpic12D_4412 or MetaCyc_GH9Y_2652_MONOMER | -
ATP:shikimate 3-phosphotransferase | H(+) + 3-phosphoshikimate + ADP ⇌ ATP + shikimate | intracellular | 2.7.1.71 | Rpic12D_2901 or MetaCyc_GH9Y_2949_MONOMER | -
Shikimate:pyrroloquinoline-quinone 3-oxidoreductase | 3-Dehydroshikimate + pyrroloquinoline quinol(3-) ⇌ pyrroloquinoline quinone + shikimate | intracellular | 1.1.5.8, 1.1.99.25 | Rpic12D_2611 or Rpic12D_4412 | -
shikimate:NAD+ 3-oxidoreductase | H(+) + NADH(2-) + 3-Dehydroshikimate ⇌ shikimate + NAD(+) | intracellular | 1.1.1.-, 1.1.1.25, 1.1.1.282 | Rpic12D_2611 or Rpic12D_4412 | -
L-phenylalanine:NAD+ oxidoreductase (deaminating) | H2O + NAD(+) + L-phenylalanine ⇌ H(+) + NADH(2-) + NH4(+) + keto-phenylpyruvate | intracellular | 1.4.1.20, 1.4.1.9 | Rpic12D_0846 or Rpic12D_0940 or Rpic12D_2881 or Rpic12D_3021 | -
chorismate pyruvate-lyase (amino-accepting; anthranilate-forming) | H(+) + anthranilate + H2O + pyruvate ⇌ NH4(+) + chorismate(2-) | intracellular | 4.1.3.27 | Rpic12D_2758 or Rpic12D_2759 | -
5-O-(1-Carboxyvinyl)-3-phosphoshikimate phosphate-lyase (chorismate-forming) | chorismate(2-) + phosphate ⇌ 5-O-(1-carboxylatovinyl)-3-phosphonatoshikimate | intracellular | 4.2.3.5 | Rpic12D_1657 or MetaCyc_GH9Y_1686_MONOMER | -
Phosphoenolpyruvate:3-phosphoshikimate 5-O-(1-carboxyvinyl)-transferase | 3-phosphoshikimate + phosphoenolpyruvate ⇌ 5-O-(1-carboxylatovinyl)-3-phosphonatoshikimate + phosphate | intracellular | 2.5.1.19 | Rpic12D_0848 or MetaCyc_GH9Y_855_MONOMER | -
Chorismate pyruvate-lyase (amino-accepting) | H(+) + anthranilate + pyruvate + L-glutamate ⇌ chorismate(2-) + L-glutamine zwitterion | intracellular | 4.1.3.27 | Rpic12D_2758 or Rpic12D_2759 or MetaCyc_GH9Y_2655_MONOMER or MetaCyc_GH9Y_2806_MONOMER | -
Chorismate pyruvatemutase | chorismate(2-) ⇌ prephenate | intracellular | 5.4.99.5 | Rpic12D_0845 or Rpic12D_3783 or MetaCyc_GH9Y_3845_MONOMER or MetaCyc_GH9Y_852_MONOMER | -
L-arogenate:2-oxoglutarate aminotransferase | oxaloacetate + L-arogenate(1-) ⇌ L-aspartate(1-) + prephenate | intracellular | 2.6.1.57, 2.6.1.78 | Rpic12D_0940 | -
L-arogenate:2-oxoglutarate aminotransferase | 2-oxoglutarate + L-arogenate(1-) ⇌ prephenate + L-glutamate | intracellular | 2.6.1.79 | Rpic12D_0940 | -
L-Phenylalanine:2-oxoglutarate aminotransferase | 2-oxoglutarate + L-phenylalanine ⇌ keto-phenylpyruvate + L-glutamate | intracellular | 2.6.1.1, 2.6.1.24, 2.6.1.42, 2.6.1.5, 2.6.1.57, 2.6.1.58, 2.6.1.60, 2.6.1.7, 2.6.1.9 | Rpic12D_0940 or Rpic12D_0846 or Rpic12D_2881 or Rpic12D_3021 or MetaCyc_GH9Y_948_MONOMER | -
L-Phenylalanine:oxygen oxidoreductase (deaminating) | H2O + dioxygen + L-phenylalanine ⇌ NH4(+) + keto-phenylpyruvate + hydrogen peroxide | intracellular | 1.4.3.2 | Rpic12D_0846 or Rpic12D_0940 or Rpic12D_2881 or Rpic12D_3021 | -
L-Tyrosine:oxygen oxidoreductase (deaminating) | H(+) + H2O + dioxygen + L-tyrosine zwitterion ⇌ H(+) + NH4(+) + 3-(4-hydroxyphenyl)pyruvate + hydrogen peroxide | intracellular | 1.4.3.2 | Rpic12D_0846 or Rpic12D_0940 or Rpic12D_2881 or Rpic12D_3021 | -
L-tyrosine:pyruvate aminotransferase | pyruvate + L-tyrosine zwitterion ⇌ 3-(4-hydroxyphenyl)pyruvate + L-alanine zwitterion | intracellular | 2.6.1.58 | Rpic12D_0846 or Rpic12D_0940 or Rpic12D_2881 or Rpic12D_3021 | -
L-phenylalanine:pyruvate aminotransferase | pyruvate + L-phenylalanine ⇌ keto-phenylpyruvate + L-alanine zwitterion | intracellular | 2.6.1.58 | Rpic12D_0846 or Rpic12D_0940 or Rpic12D_2881 or Rpic12D_3021 | -
L-Phenylalanine,tetrahydrobiopterin:oxygen oxidoreductase (4-hydroxylating) | 5,6,7,8-tetrahydrobiopterin + dioxygen + L-phenylalanine ⇌ H2O + D-erythro-7,8-dihydrobiopterin + L-tyrosine zwitterion | intracellular | 1.14.16.1 | Rpic12D_3225 | -
L-serine hydro-lyase (adding indole; L-tryptophan-forming) | H2O + L-tryptophan zwitterion ⇌ indole + L-serine | intracellular | 4.2.1.122, 4.2.1.20 | Rpic12D_1813 or Rpic12D_1811 or MetaCyc_GH9Y_1846_MONOMER or MetaCyc_GH9Y_1844_MONOMER | -
Phosphoenolpyruvate:D-erythrose-4-phosphate C-(1-carboxyvinyl)transferase (phosphate hydrolysing, 2-carboxy-2-oxoethyl-forming) | H2O + D-erythrose 4-phosphate(2-) + phosphoenolpyruvate ⇌ 7-phospho-2-dehydro-3-deoxy-D-arabino-heptonate + phosphate | intracellular | 2.5.1.54, 4.1.2.15 | Rpic12D_1407 or Rpic12D_2491 or MetaCyc_GH9Y_1429_MONOMER or MetaCyc_GH9Y_2532_MONOMER | -
2-Dehydro-3-deoxy-D-arabino-heptonate 7-phosphate phosphate-lyase (cyclyzing) | (-)-3-dehydroquinate + phosphate ⇌ 7-phospho-2-dehydro-3-deoxy-D-arabino-heptonate | intracellular | 4.2.3.4, 4.6.1.3 | Rpic12D_2900 or MetaCyc_GH9Y_2948_MONOMER | -
N-(5-Phospho-D-ribosyl)anthranilate:pyrophosphate phosphoribosyl-transferase | anthranilate + 5-phosphoribosyl diphosphate ⇌ diphosphate(3-) + N-(5-phosphonato-beta-D-ribosyl)anthranilate | intracellular | 2.4.2.18 | Rpic12D_2761 or MetaCyc_GH9Y_2807_MONOMER or MetaCyc_GH9Y_2809_MONOMER | -
N-(5-Phospho-beta-D-ribosyl)anthranilate ketol-isomerase | N-(5-phosphonato-beta-D-ribosyl)anthranilate ⇌ 1-(2-carboxylatophenylamino)-1-deoxy-D-ribulose 5-phosphate(3-) | intracellular | 5.3.1.24 | Rpic12D_1814 or MetaCyc_GH9Y_1847_MONOMER | -
3-Dehydroquinate hydro-lyase | H2O + 3-Dehydroshikimate ⇌ (-)-3-dehydroquinate | intracellular | 4.2.1.10 | Rpic12D_2620 or MetaCyc_GH9Y_2661_MONOMER | -

Subsystem: Phenylalanine, tyrosine and tryptophan biosynthesis